One subsystem of AGORA2 Clostridium clostridioforme YL32, a genome-scale metabolic model of Clostridium clostridioforme YL32, version 2.01: 14 reactions and 41 genes.

1. 5aizc decarboxylase, EC 4.1.1.21
   5-amino-1-(5-phospho-D-ribosyl)imidazole-4-carboxylate + proton -> 5-amino-1-(5-phospho-D-ribosyl)imidazole + Carbon dioxide  (cytosol)
   Genes: (unknown gene and Clostridium_clostridioforme_YL32__.RAST.CDS.852) or Clostridium_clostridioforme_YL32__.RAST.CDS.852
   MetaNetX MNXR81638

2. adenosine hydrolase, EC 3.2.2.8
   Adenosine + Water -> Adenine + D-ribose  (cytosol)
   Genes: Clostridium_clostridioforme_YL32__.RAST.CDS.4185 or Clostridium_clostridioforme_YL32__.RAST.CDS.4038 or Clostridium_clostridioforme_YL32__.RAST.CDS.4017 or Clostridium_clostridioforme_YL32__.RAST.CDS.563 or Clostridium_clostridioforme_YL32__.RAST.CDS.975
   MetaNetX MNXR68287

3. Purine-Nucleoside Phosphorylase (Deoxyadenosine), EC 2.4.2.1
   2-deoxyadenosine + hydrogenphosphate <-> 2-Deoxy-D-ribose 1-phosphate + Adenine  (cytosol)
   Genes: Clostridium_clostridioforme_YL32__.RAST.CDS.4018 or Clostridium_clostridioforme_YL32__.RAST.CDS.5299 or Clostridium_clostridioforme_YL32__.RAST.CDS.1581 or Clostridium_clostridioforme_YL32__.RAST.CDS.5629 or Clostridium_clostridioforme_YL32__.RAST.CDS.2361
   Rhea 27745; KEGG R02557; MetaNetX MNXR103344

4. Purine-Nucleoside Phosphorylase (Deoxyguanosine), EC 2.4.2.1, 2.4.2.4
   Deoxyguanosine + hydrogenphosphate <-> 2-Deoxy-D-ribose 1-phosphate + Guanine  (cytosol)
   Genes: Clostridium_clostridioforme_YL32__.RAST.CDS.1581 or Clostridium_clostridioforme_YL32__.RAST.CDS.4018 or Clostridium_clostridioforme_YL32__.RAST.CDS.5299 or Clostridium_clostridioforme_YL32__.RAST.CDS.2361 or Clostridium_clostridioforme_YL32__.RAST.CDS.5629
   Rhea 27741; KEGG R01969; MetaNetX MNXR103346

5. Purine-Nucleoside Phosphorylase (Deoxyinosine), EC 2.4.2.1, 2.4.2.4
   Deoxyinosine + hydrogenphosphate <-> 2-Deoxy-D-ribose 1-phosphate + Hypoxanthine  (cytosol)
   Genes: Clostridium_clostridioforme_YL32__.RAST.CDS.1581 or Clostridium_clostridioforme_YL32__.RAST.CDS.4018 or Clostridium_clostridioforme_YL32__.RAST.CDS.5299 or Clostridium_clostridioforme_YL32__.RAST.CDS.2361 or Clostridium_clostridioforme_YL32__.RAST.CDS.5629
   Rhea 27753; KEGG R02748; MetaNetX MNXR103348

6. Purine-Nucleoside Phosphorylase (Inosine), EC 2.4.2.1, 2.4.2.15
   Inosine + hydrogenphosphate <-> Hypoxanthine + alpha-D-Ribose 1-phosphate  (cytosol)
   Genes: Clostridium_clostridioforme_YL32__.RAST.CDS.1581 or Clostridium_clostridioforme_YL32__.RAST.CDS.5299 or Clostridium_clostridioforme_YL32__.RAST.CDS.4018 or Clostridium_clostridioforme_YL32__.RAST.CDS.2361 or Clostridium_clostridioforme_YL32__.RAST.CDS.5629
   Rhea 27649; KEGG R01863; MetaNetX MNXR103347

7. Purine-Nucleoside Phosphorylase (Guanosine), EC 2.4.2.1, 2.4.2.15
   Guanosine + hydrogenphosphate <-> Guanine + alpha-D-Ribose 1-phosphate  (cytosol)
   Genes: Clostridium_clostridioforme_YL32__.RAST.CDS.5629 or Clostridium_clostridioforme_YL32__.RAST.CDS.2361 or Clostridium_clostridioforme_YL32__.RAST.CDS.5299 or Clostridium_clostridioforme_YL32__.RAST.CDS.4018 or Clostridium_clostridioforme_YL32__.RAST.CDS.1581
   Rhea 13236; KEGG R02147; MetaNetX MNXR103345

8. Guanine Deaminase, EC 3.5.4.3
   Guanine + Water + proton -> Ammonium + Xanthine  (cytosol)
   Genes: Clostridium_clostridioforme_YL32__.RAST.CDS.792 or Clostridium_clostridioforme_YL32__.RAST.CDS.4568 or Clostridium_clostridioforme_YL32__.RAST.CDS.4569 or Clostridium_clostridioforme_YL32__.RAST.CDS.7165 or Clostridium_clostridioforme_YL32__.RAST.CDS.901
   Rhea 14668; KEGG R01676; MetaNetX MNXR100464

9. xanthine phosphoribosyltransferase, EC 2.4.2.22, 2.4.2.8
   5-Phospho-alpha-D-ribose 1-diphosphate + Xanthine -> Diphosphate + Xanthosine 5-phosphate  (cytosol)
   Genes: Clostridium_clostridioforme_YL32__.RAST.CDS.7617 or Clostridium_clostridioforme_YL32__.RAST.CDS.3974
   KEGG R02142; MetaNetX MNXR105243

10. Xanthine:NAD+ Oxidoreductase, EC 1.17.1.4
   Water + Nicotinamide adenine dinucleotide + Xanthine -> proton + Nicotinamide adenine dinucleotide - reduced + Urate  (cytosol)
   Genes: (Clostridium_clostridioforme_YL32__.RAST.CDS.4026 or Clostridium_clostridioforme_YL32__.RAST.CDS.4823 or Clostridium_clostridioforme_YL32__.RAST.CDS.7255 or Clostridium_clostridioforme_YL32__.RAST.CDS.897 or Clostridium_clostridioforme_YL32__.RAST.CDS.4573 or Clostridium_clostridioforme_YL32__.RAST.CDS.3045 or Clostridium_clostridioforme_YL32__.RAST.CDS.891) and (Clostridium_clostridioforme_YL32__.RAST.CDS.7257 or Clostridium_clostridioforme_YL32__.RAST.CDS.4571 or Clostridium_clostridioforme_YL32__.RAST.CDS.4028 or Clostridium_clostridioforme_YL32__.RAST.CDS.890 or Clostridium_clostridioforme_YL32__.RAST.CDS.899 or Clostridium_clostridioforme_YL32__.RAST.CDS.4029 or Clostridium_clostridioforme_YL32__.RAST.CDS.889 or Clostridium_clostridioforme_YL32__.RAST.CDS.4823) and (Clostridium_clostridioforme_YL32__.RAST.CDS.7256 or Clostridium_clostridioforme_YL32__.RAST.CDS.4572 or Clostridium_clostridioforme_YL32__.RAST.CDS.898 or Clostridium_clostridioforme_YL32__.RAST.CDS.4027)
   MetaNetX MNXR5348

11. allantoinase, EC 3.5.2.5
   Allantoin + Water -> allantoate + proton  (cytosol)
   Genes: Clostridium_clostridioforme_YL32__.RAST.CDS.1305 or Clostridium_clostridioforme_YL32__.RAST.CDS.1302 or Clostridium_clostridioforme_YL32__.RAST.CDS.1304
   MetaNetX MNXR81659

12. 5-Nucleotidase (IMP), EC 3.1.3.5, 3.1.3.99
   Water + IMP -> Inosine + hydrogenphosphate  (cytosol)
   Genes: Clostridium_clostridioforme_YL32__.RAST.CDS.5782
   Rhea 27721; KEGG R01126; MetaNetX MNXR102030

13. ureidoglycolate dehydrogenase, EC 1.1.1.154
   Nicotinamide adenine dinucleotide + (-)-Ureidoglycolate -> proton + Nicotinamide adenine dinucleotide - reduced + Oxalureate  (cytosol)
   Genes: Clostridium_clostridioforme_YL32__.RAST.CDS.1309
   MetaNetX MNXR5296

14. (S)-urdglyc[c]:nad[c]P+ oxidoreductase, EC 1.1.1.154
   Nicotinamide adenine dinucleotide phosphate + (-)-Ureidoglycolate <-> proton + Nicotinamide adenine dinucleotide phosphate - reduced + Oxalureate  (cytosol)
   Genes: Clostridium_clostridioforme_YL32__.RAST.CDS.1309
   MetaNetX MNXR6856

Subsystem: Purine catabolism